Cofactor and Prosthetic Group Biosynthesis in an organism or community that the file does not name
Subsystem of iGC535_HighFructose (cristalzucsd/Nitrosomonaseuropaea), a genome-scale metabolic model of an organism or community that the file does not name. It holds 138 reactions and 112 genes.
The model file names no subsystems; reactions are grouped by the subsystem or pathway that their identifiers have in BiGG, VMH, KEGG or MetaCyc, so a group may be only a fragment of its pathway.

reaction | equation | compartment | EC | gene rule | PMID
Adenosyl cobinamide phosphate guanyltransferase | Adenosyl cobinamide phosphate + GTP + H+ -> Adenosine-GDP-cobinamide + Diphosphate | cytosol | 2.7.7.62 | - | -
Adenosylcobalamin 5'-phosphate synthase | Adenosine-GDP-cobinamide + N1-(alpha-D-ribosyl)-5,6-dimethylbenzimidazole -> Adenosylcobalamin + GMP + H+ | cytosol | 2.7.8.26 | - | -
Cob(I)alamin adenosyltransferase | ATP + Cob(I)alamin + H+ <-> Adenosylcobalamin + Inorganic triphosphate | cytosol | 2.5.1.17 | ALW85_RS03325 | -
Cobinamide adenyltransferase | ATP + Cobinamide + H+ <-> Adenosyl cobinamide + Inorganic triphosphate | cytosol | 2.5.1.17 | ALW85_RS03325 | -
4-amino-4-deoxychorismate synthase | Chorismate + L-Glutamine -> 4-amino-4-deoxychorismate + L-Glutamate | cytosol | 2.6.1.85 | ALW85_RS00085 and ALW85_RS11225 | -
4-aminobenzoate synthase | 4-amino-4-deoxychorismate -> 4-Aminobenzoate + H+ + Pyruvate | cytosol | 4.1.3.38 | ALW85_RS09575 | -
Dihydropteroate synthase | 4-Aminobenzoate + 6-hydroxymethyl-dihydropterin pyrophosphate -> Dihydropteroate + Diphosphate | cytosol | 2.5.1.15 | ALW85_RS02795 | -
Dihydrofolate synthase | ATP + Dihydropteroate + L-Glutamate -> ADP + 7,8-Dihydrofolate + H+ + Phosphate | cytosol | 6.3.2.12, 6.3.2.17 | ALW85_RS03635 | -
Dihydrofolate reductase | 7,8-Dihydrofolate + H+ + Nicotinamide adenine dinucleotide phosphate - reduced <-> Nicotinamide adenine dinucleotide phosphate + 5,6,7,8-Tetrahydrofolate | cytosol | 1.5.1.3 | ALW85_RS02990 | -
1-deoxy-D-xylulose 5-phosphate synthase | Glyceraldehyde 3-phosphate + H+ + Pyruvate -> CO2 + 1-deoxy-D-xylulose 5-phosphate | cytosol | 2.2.1.7 | ALW85_RS06030 | -
1-deoxy-D-xylulose reductoisomerase | 1-deoxy-D-xylulose 5-phosphate + H+ + Nicotinamide adenine dinucleotide phosphate - reduced -> 2-C-methyl-D-erythritol 4-phosphate + Nicotinamide adenine dinucleotide phosphate | cytosol | 1.1.1.267 | ALW85_RS08910 | -
2-C-methyl-D-erythritol 4-phosphate cytidylyltransferase | 2-C-methyl-D-erythritol 4-phosphate + CTP + H+ -> 4-(cytidine 5'-diphospho)-2-C-methyl-D-erythritol + Diphosphate | cytosol | 2.7.7.60 | ALW85_RS07395 | -
4-(cytidine 5'-diphospho)-2-C-methyl-D-erythritol kinase | 4-(cytidine 5'-diphospho)-2-C-methyl-D-erythritol + ATP -> 2-phospho-4-(cytidine 5'-diphospho)-2-C-methyl-D-erythritol + ADP + H+ | cytosol | 2.7.1.148 | ALW85_RS01035 and ALW85_RS01040 and ALW85_RS01045 and ALW85_RS01050 and ALW85_RS01055 and ALW85_RS01060 and ALW85_RS01065 and ALW85_RS01070 and ALW85_RS01075 | -
2-C-methyl-D-erythritol 2,4-cyclodiphosphate synthase | 2-phospho-4-(cytidine 5'-diphospho)-2-C-methyl-D-erythritol -> 2-C-methyl-D-erythritol 2,4-cyclodiphosphate + CMP | cytosol | 4.6.1.12 | ALW85_RS07340 | -
2C-methyl-D-erythritol 2,4 cyclodiphosphate dehydratase | 2-C-methyl-D-erythritol 2,4-cyclodiphosphate + Nicotinamide adenine dinucleotide - reduced -> 1-hydroxy-2-methyl-2-(E)-butenyl 4-diphosphate + H2O + Nicotinamide adenine dinucleotide | cytosol | - | ALW85_RS00780 | -
1-hydroxy-2-methyl-2-(E)-butenyl 4-diphosphate reductase (dmpp) | 1-hydroxy-2-methyl-2-(E)-butenyl 4-diphosphate + H+ + Nicotinamide adenine dinucleotide - reduced -> Dimethylallyl diphosphate + H2O + Nicotinamide adenine dinucleotide | cytosol | 1.17.1.2 | ALW85_RS03400 | -
Dimethylallyltranstransferase | Dimethylallyl diphosphate + Isopentenyl diphosphate -> Geranyl diphosphate + Diphosphate | cytosol | 2.5.1.1 | ALW85_RS06025 | -
Geranyltranstransferase | Geranyl diphosphate + Isopentenyl diphosphate -> Farnesyl diphosphate + Diphosphate | cytosol | 2.5.1.10 | ALW85_RS06025 | -
Octaprenyl pyrophosphate synthase | Farnesyl diphosphate + 5 Isopentenyl diphosphate -> All-trans-Octaprenyl diphosphate + 5 Diphosphate | cytosol | 2.5.1.90 | ALW85_RS09965 | -
Hydroxybenzoate octaprenyltransferase | 4-Hydroxybenzoate + All-trans-Octaprenyl diphosphate -> 3-Octaprenyl-4-hydroxybenzoate + Diphosphate | cytosol | 2.5.1.39 | ALW85_RS09580 | -
Octaprenyl-hydroxybenzoate decarboxylase | 3-Octaprenyl-4-hydroxybenzoate + H+ -> 2-Octaprenylphenol + CO2 | cytosol | 4.1.1.98 | ALW85_RS09585 | -
2-Octaprenylphenol hydroxylase | 2-Octaprenylphenol + 0.5 O2 -> 2-Octaprenyl-6-hydroxyphenol | cytosol | - | ALW85_RS09735 | -
2-octaprenyl-6-hydroxyphenol methylase | 2-Octaprenyl-6-hydroxyphenol + S-Adenosyl-L-methionine -> 2-Octaprenyl-6-methoxyphenol + S-Adenosyl-L-homocysteine + H+ | cytosol | 2.1.1.222 | ALW85_RS13285 | -
Undecaprenyl diphosphate synthase | Farnesyl diphosphate + 8 Isopentenyl diphosphate -> 8 Diphosphate + Undecaprenyl diphosphate | cytosol | 2.5.1, 2.5.1.31, 2.5.1. | ALW85_RS08920 | -
1-hydroxy-2-methyl-2-(E)-butenyl 4-diphosphate reductase (ipdp) | 1-hydroxy-2-methyl-2-(E)-butenyl 4-diphosphate + H+ + Nicotinamide adenine dinucleotide - reduced -> H2O + Isopentenyl diphosphate + Nicotinamide adenine dinucleotide | cytosol | 1.17.1.2 | ALW85_RS03400 | -
Pyridoxine 5'-phosphate synthase | 1-deoxy-D-xylulose 5-phosphate + Nicotinamide adenine dinucleotide + O-Phospho-4-hydroxy-L-threonine -> CO2 + 2 H2O + H+ + Nicotinamide adenine dinucleotide - reduced + Pyridoxine 5'-phosphate + Phosphate | cytosol | - | ALW85_RS12110 and ALW85_RS04615 | -
(b'', b'MCOS', b'string', array([[3707764736],        [         2],        [         1],        [         1],        [         1],        [         1]], dtype=uint32)) | O2 + Pyridoxine 5'-phosphate -> Hydrogen peroxide + Pyridoxal 5'-phosphate | cytosol | 1.4.3.5 | ALW85_RS06370 | -
D-alanine transaminase | D-Alanine + Pyridoxal 5'-phosphate -> Pyridoxamine 5'-phosphate + Pyruvate | cytosol | - | ALW85_RS07500 | -
Alanine transaminase | L-Alanine + Pyridoxal 5'-phosphate -> Pyridoxamine 5'-phosphate + Pyruvate | cytosol | - | ALW85_RS07500 | -
Thiazole phosphate synthesis | ATP + Dehydroglycine + 1-deoxy-D-xylulose 5-phosphate + H+ + IscS with bound sulfur + Nicotinamide adenine dinucleotide phosphate - reduced -> 4-Methyl-5-(2-phosphoethyl)-thiazole + AMP + CO2 + 2 H2O + IscS sulfur acceptor protein + Nicotinamide adenine dinucleotide phosphate + Diphosphate | cytosol | - | ALW85_RS00905 and ALW85_RS07455 and ALW85_RS12270 | -
Thiamine-phosphate diphosphorylase | 2-Methyl-4-amino-5-hydroxymethylpyrimidine diphosphate + 4-Methyl-5-(2-phosphoethyl)-thiazole + H+ -> Diphosphate + Thiamin monophosphate | cytosol | 2.5.1.3 | ALW85_RS07455 | -
Thiamine-phosphate kinase | ATP + Thiamin monophosphate -> ADP + Thiamine diphosphate | cytosol | 2.7.4.16 | ALW85_RS13345 | -
ISC Cysteine desulfuration | L-Cysteine + IscS sulfur acceptor protein -> L-Alanine + IscS with bound sulfur | cytosol | - | ALW85_RS00905 | -
8-amino-7-oxononanoate synthase | L-Alanine + Pimeloyl-[acyl-carrier protein] -> 8-Amino-7-oxononanoate + Acyl carrier protein + CO2 | cytosol | 2.3.1.47 | ALW85_RS11995 | -
8-amino-7-oxononanoate synthase | L-Alanine + H+ + Pimeloyl-CoA <-> 8-Amino-7-oxononanoate + CO2 + Coenzyme A | cytosol | 2.3.1.47 | ALW85_RS11995 | -
Adenosylmethionine-8-amino-7-oxononanoate transaminase | 8-Amino-7-oxononanoate + S-Adenosyl-L-methionine <-> S-Adenosyl-4-methylthio-2-oxobutanoate + 7,8-Diaminononanoate | cytosol | 2.6.1.62 | ALW85_RS00145 | -
Dethiobiotin synthase | ATP + CO2 + 7,8-Diaminononanoate -> ADP + Dethiobiotin + 3 H+ + Phosphate | cytosol | 6.3.3.3 | ALW85_RS11980 | -
Biotin synthase | [2Fe-2S] iron-sulfur cluster + S-Adenosyl-L-methionine + Dethiobiotin -> [2Fe-1S] desulfurated iron-sulfur cluster + Biotin + 5'-Deoxyadenosine + H+ + L-Methionine | cytosol | - | ALW85_RS12000 | -
SUF [2Fe-2S] regeneration | [2Fe-1S] desulfurated iron-sulfur cluster + ATP + H2O + SufBCD scaffold complex + SufSE with bound sulfur -> ADP + 5 H+ + Phosphate + SufBCD with bound [2Fe-2S] cluster + SufSE sulfur acceptor complex | cytosol | - | ALW85_RS07585 and ALW85_RS07580 and ALW85_RS07575 and ALW85_RS03020 | -
SUF [2Fe-2S] Synthesis II | ATP + Flavin adenine dinucleotide reduced + 2 Fe2+ + H2O + SufBCD with bound [2Fe-2S] cluster + 2 SufSE with bound sulfur -> ADP + Flavin adenine dinucleotide oxidized + 7 H+ + Phosphate + SufBCD with two bound [2Fe-2S] clusters + 2 SufSE sulfur acceptor complex | cytosol | - | ALW85_RS03020 and ALW85_RS07585 and ALW85_RS07575 and ALW85_RS07580 | -
SUF [4Fe-4S] Reduction | Flavin adenine dinucleotide reduced + 2 H+ + SufBCD with two bound [2Fe-2S] clusters -> Flavin adenine dinucleotide oxidized + SufBCD with bound [4Fe-4S] cluster | cytosol | - | ALW85_RS07585 and ALW85_RS07580 and ALW85_RS07575 | -
SUF [4Fe-4S] Transfer | 4 H+ + SufBCD with bound [4Fe-4S] cluster -> [4Fe-4S] iron-sulfur cluster + SufBCD scaffold complex | cytosol | - | ALW85_RS07590 and ALW85_RS07585 and ALW85_RS07580 and ALW85_RS07575 | -
Lipoate synthase | [4Fe-4S] iron-sulfur cluster + 2 S-Adenosyl-L-methionine + H+ + Nicotinamide adenine dinucleotide + Octanoate (protein bound) -> [2Fe-2S] iron-sulfur cluster + 2 5'-Deoxyadenosine + 2 Fe2+ + Lipoate (protein bound) + 2 L-Methionine + Nicotinamide adenine dinucleotide - reduced | cytosol | - | ALW85_RS07785 | -
Ferrochelatase | Fe2+ + Protoporphyrin -> 2 H+ + Protoheme | cytosol | 4.99.1.1 | ALW85_RS07720 | -
SUF [2Fe-2S] Synthesis | ATP + Flavin adenine dinucleotide reduced + 2 Fe2+ + H2O + SufBCD scaffold complex + 2 SufSE with bound sulfur -> ADP + Flavin adenine dinucleotide oxidized + 7 H+ + Phosphate + SufBCD with bound [2Fe-2S] cluster + 2 SufSE sulfur acceptor complex | cytosol | - | ALW85_RS03020 and ALW85_RS07585 and ALW85_RS07575 and ALW85_RS07580 | -
SUF [2Fe-2S] Transfer | 4 H+ + SufBCD with bound [2Fe-2S] cluster -> [2Fe-2S] iron-sulfur cluster + SufBCD scaffold complex | cytosol | - | ALW85_RS07590 and ALW85_RS07585 and ALW85_RS07580 and ALW85_RS07575 | -
SUF Cysteine desulfuration | L-Cysteine + SufSE sulfur acceptor complex -> L-Alanine + SufSE with bound sulfur | cytosol | - | ALW85_RS07570 and ALW85_RS07565 | -
Sirohydrochlorin ferrochelatase | Fe2+ + Sirohydrochlorin -> 3 H+ + Siroheme | cytosol | 4.99.1.4 | ALW85_RS02810 | -
Biotin synthase | S-Adenosyl-L-methionine + Dethiobiotin + Sulfur -> Biotin + 5'-Deoxyadenosine + H+ + L-Methionine | cytosol | 2.8.1.6 | ALW85_RS12000 | -
Thiazole phosphate synthesis | ATP + L-Cysteine + 1-deoxy-D-xylulose 5-phosphate + L-Tyrosine -> 4-Hydroxy-benzyl alcohol + 4-Methyl-5-(2-phosphoethyl)-thiazole + L-Alanine + AMP + CO2 + H2O + H+ + Diphosphate | cytosol | - | (ALW85_RS07570 or ALW85_RS00905) and ALW85_RS12270 | -
Glutamyl-tRNA synthetase | ATP + L-Glutamate + TRNA (Glu) -> AMP + L-Glutamyl-tRNA(Glu) + Diphosphate | cytosol | 6.1.1, 6.1.1.17, 6.1.1.24 | ALW85_RS08480 | -
Glutamyl-tRNA reductase | L-Glutamyl-tRNA(Glu) + H+ + Nicotinamide adenine dinucleotide phosphate - reduced -> L-Glutamate 1-semialdehyde + Nicotinamide adenine dinucleotide phosphate + TRNA (Glu) | cytosol | 1.2.1.70 | ALW85_RS09960 | -
Glutamate-1-semialdehyde aminotransferase | L-Glutamate 1-semialdehyde <-> 5-Amino-4-oxopentanoate | cytosol | 5.4.3.8 | ALW85_RS074509 | -
Porphobilinogen synthase | 2 5-Amino-4-oxopentanoate -> 2 H2O + H+ + Porphobilinogen | cytosol | 4.2.1.24 | ALW85_RS12820 | -
Hydroxymethylbilane synthase | H2O + 4 Porphobilinogen -> Hydroxymethylbilane + 4 Ammonium | cytosol | 2.5.1.61, 4.3.1.8 | ALW85_RS03105 | -
Uroporphyrinogen-III synthase | Hydroxymethylbilane -> H2O + Uroporphyrinogen III | cytosol | 4.2.1.75 | ALW85_RS03110 | -
Uroporphyrinogen methyltransferase | 2 S-Adenosyl-L-methionine + Uroporphyrinogen III -> 2 S-Adenosyl-L-homocysteine + Dihydrosirohydrochlorin + H+ | cytosol | 2.1.1.107 | ALW85_RS02810 | -
Sirohydrochlorin dehydrogenase (NAD) | Dihydrosirohydrochlorin + Nicotinamide adenine dinucleotide -> H+ + Nicotinamide adenine dinucleotide - reduced + Sirohydrochlorin | cytosol | 1.3.1.76 | ALW85_RS02810 | -
Uroporphyrinogen decarboxylase (uroporphyrinogen III) | 4 H+ + Uroporphyrinogen III -> 4 CO2 + Coproporphyrinogen III | cytosol | 4.1.1.37 | ALW85_RS02350 | -
Coproporphyrinogen oxidase (O2 required) | Coproporphyrinogen III + 2 H+ + O2 -> 2 CO2 + 2 H2O + Protoporphyrinogen IX | cytosol | 1.3.3.3 | ALW85_RS09770 | -
Oxygen Independent coproporphyrinogen-III oxidase | 2 S-Adenosyl-L-methionine + Coproporphyrinogen III -> 2 CO2 + 2 5'-Deoxyadenosine + 2 L-Methionine + Protoporphyrinogen IX | cytosol | 1.3.98.3, 1.3.99.22 | ALW85_RS01470 | -
O-Phospho-4-hydroxy-L-threonine:2-oxoglutarate aminotransferase | L-Glutamate + 2-Oxo-3-hydroxy-4-phosphobutanoate <-> 2-Oxoglutarate + O-Phospho-4-hydroxy-L-threonine | cytosol | 2.6.1.52 | ALW85_RS01760 | -
4-Hydroxy-L-threonine synthase | H2O + O-Phospho-4-hydroxy-L-threonine -> 4-Hydroxy-L-threonine + Phosphate | cytosol | 4.2.3, 4.2.3.1 | ALW85_RS12355 | -
Adenosylcobyric acid synthase (glutamine-hydrolysing) | Adenosyl cobyrinate diamide + 4 ATP + 4 L-Glutamine + 4 H2O -> Adenosyl-cobyric acid + 4 ADP + 4 L-Glutamate + 4 H+ + 4 Phosphate | cytosol | 6.3.5.10 | - | -
S-adenosylmethione:2-demthylmenaquinole methyltransferase (menaquinone 8) | 2-Demethylmenaquinol 8 + S-Adenosyl-L-methionine -> S-Adenosyl-L-homocysteine + H+ + Menaquinol 8 | cytosol | 2.1.1.163 | ALW85_RS05940 | -
Aspartate 1-decarboxylase | L-Aspartate + H+ -> Beta-Alanine + CO2 | cytosol | 4.1.1.11, 4.1.1.15 | - | -
Pantothenate synthase | Beta-Alanine + ATP + (R)-Pantoate -> AMP + H+ + (R)-Pantothenate + Diphosphate | cytosol | 6.3.2.1 | ALW85_RS00415 | -
Pantothenate kinase | ATP + (R)-Pantothenate -> D-4'-Phosphopantothenate + ADP + H+ | cytosol | 2.7.1.33 | ALW85_RS12830 | -
Phosphopantothenate-cysteine ligase | D-4'-Phosphopantothenate + CTP + L-Cysteine -> N-((R)-4-Phosphopantothenoyl)-L-cysteine + CMP + H+ + Diphosphate | cytosol | 6.3.2.5 | ALW85_RS07655 | -
Phosphopantothenoylcysteine decarboxylase | N-((R)-4-Phosphopantothenoyl)-L-cysteine + H+ -> CO2 + Pantetheine 4'-phosphate | cytosol | 4.1.1.36 | ALW85_RS07655 | -
Pantetheine-phosphate adenylyltransferase | ATP + H+ + Pantetheine 4'-phosphate -> Dephospho-CoA + Diphosphate | cytosol | 2.7.7.3 | ALW85_RS05055 | -
Dephospho-CoA kinase | ATP + Dephospho-CoA -> ADP + Coenzyme A + H+ | cytosol | 2.7.1.24 | ALW85_RS03145 | -
Precorrin-2 C20-methyltransferase | S-Adenosyl-L-methionine + Cobalt-precorrin-2 -> S-Adenosyl-L-homocysteine + Cobalt-precorrin 3 + H+ | cytosol | 2.1.1.151 | - | -
Precorrin-3B C17-methyltransferase | S-Adenosyl-L-methionine + Cobalt-precorrin 3 -> S-Adenosyl-L-homocysteine + Cobalt-precorrin 4 | cytosol | 2.1.1.131 | - | -
Precorrin-6A reductase | Cobalt-precorrin 6 + H+ + Nicotinamide adenine dinucleotide phosphate - reduced -> Cobalt-dihydro-precorrin 6 + Nicotinamide adenine dinucleotide phosphate | cytosol | 1.3.1.54 | - | -
3,4-Dihydroxy-2-butanone-4-phosphate synthase | D-Ribulose 5-phosphate -> 3,4-dihydroxy-2-butanone 4-phosphate + Formate + H+ | cytosol | 4.1.99.12 | ALW85_RS13330 | -
Riboflavin synthase | 4-(1-D-Ribitylamino)-5-aminouracil + 3,4-dihydroxy-2-butanone 4-phosphate -> 6,7-Dimethyl-8-(1-D-ribityl)lumazine + 2 H2O + Phosphate | cytosol | 2.5.1.78, 2.5.1.9 | ALW85_RS13335 or ALW85_RS13325 | -
Riboflavin synthase | 2 6,7-Dimethyl-8-(1-D-ribityl)lumazine -> 4-(1-D-Ribitylamino)-5-aminouracil + Riboflavin | cytosol | 2.5.1.9 | ALW85_RS13325 | -
Riboflavin kinase | ATP + Riboflavin -> ADP + FMN + H+ | cytosol | 2.7.1.26 | ALW85_RS05960 | -
FMN adenylyltransferase | ATP + FMN + H+ -> Flavin adenine dinucleotide oxidized + Diphosphate | cytosol | 2.7.7.2 | ALW85_RS05960 | -
FMN reductase | FMN + H+ + Nicotinamide adenine dinucleotide phosphate - reduced -> Reduced FMN + Nicotinamide adenine dinucleotide phosphate | cytosol | 1.5.1.-, 1.5.1.38, 1.5.1.39 | ALW85_RS05235 | -
Flavin reductase | H+ + Nicotinamide adenine dinucleotide phosphate - reduced + Riboflavin -> Nicotinamide adenine dinucleotide phosphate + Reduced riboflavin | cytosol | 1.5.1.30, 1.5.1.41 | ALW85_RS03125 or (ALW85_RS04465 and ALW85_RS04460) | -
GTP diphosphokinase | ATP + GTP -> AMP + Guanosine 3'-diphosphate 5'-triphosphate + H+ | cytosol | 2.7.6.5 | ALW85_RS01940 | -
Guanosine 3'-diphosphate 5'-triphosphate 3'-diphosphatase | Guanosine 3'-diphosphate 5'-triphosphate + H2O -> GTP + Diphosphate | cytosol | 3.1.7.2 | ALW85_RS01940 | -
Hydroxymethylpyrimidine kinase (ATP) | 4-Amino-5-hydroxymethyl-2-methylpyrimidine + ATP -> 4-Amino-2-methyl-5-phosphomethylpyrimidine + ADP + H+ | cytosol | 2.7.1.49 | ALW85_RS07460 | -
Phosphomethylpyrimidine kinase | 4-Amino-2-methyl-5-phosphomethylpyrimidine + ATP -> 2-Methyl-4-amino-5-hydroxymethylpyrimidine diphosphate + ADP | cytosol | 2.7.4.7 | ALW85_RS07460 | -
3-methyl-2-oxobutanoate hydroxymethyltransferase | 3-Methyl-2-oxobutanoate + H2O + 5,10-Methylenetetrahydrofolate -> 2-Dehydropantoate + 5,6,7,8-Tetrahydrofolate | cytosol | 2.1.2.11 | ALW85_RS00410 | -
2-dehydropantoate 2-reductase | 2-Dehydropantoate + H+ + Nicotinamide adenine dinucleotide phosphate - reduced -> Nicotinamide adenine dinucleotide phosphate + (R)-Pantoate | cytosol | 1.1.1.169 | ALW85_RS06890 | -
NAD kinase | ATP + Nicotinamide adenine dinucleotide -> ADP + H+ + Nicotinamide adenine dinucleotide phosphate | cytosol | 2.7.1.23 | ALW85_RS07730 | -
L threonine phosphate decarboxylase | H+ + L-Threonine O-3-phosphate -> D-1-Aminopropan-2-ol O-phosphate + CO2 | cytosol | 4.1.1.81 | - | -
Thiamine kinase | ATP + Thiamin -> ADP + H+ + Thiamin monophosphate | cytosol | 2.7.1.89 | - | -
4-amino-2-methyl-5-phosphomethylpyrimidine synthetase | 5-amino-1-(5-phospho-D-ribosyl)imidazole + H2O + Nicotinamide adenine dinucleotide -> 4-Amino-2-methyl-5-phosphomethylpyrimidine + 2 Formate + 3 H+ + Nicotinamide adenine dinucleotide - reduced | cytosol | - | ALW85_RS00210 | -
L-aspartate oxidase | L-Aspartate + Ubiquinone-8 -> H+ + Iminoaspartate + Ubiquinol-8 | cytosol | - | ALW85_RS09850 | -
Quinolinate synthase | Dihydroxyacetone phosphate + Iminoaspartate -> 2 H2O + Phosphate + Quinolinate | cytosol | 2.5.1.72 | ALW85_RS00380 | -
Nicotinate-nucleotide diphosphorylase (carboxylating) | 2 H+ + 5-Phospho-alpha-D-ribose 1-diphosphate + Quinolinate -> CO2 + Nicotinate D-ribonucleotide + Diphosphate | cytosol | 2.4.2.19 | ALW85_RS11070 | -
Nicotinate-nucleotide dimethylbenzimidazole phosphoribosyltransferase | 5,6-Dimethylbenzimidazole + Nicotinate D-ribonucleotide -> N1-(5-Phospho-alpha-D-ribosyl)-5,6-dimethylbenzimidazole + H+ + Nicotinate | cytosol | 2.4.2.21 | - | -
Alpha-ribazole 5-phosphate phosphatase | N1-(5-Phospho-alpha-D-ribosyl)-5,6-dimethylbenzimidazole + H2O -> Phosphate + N1-(alpha-D-ribosyl)-5,6-dimethylbenzimidazole | cytosol | 3.1.3.73 | - | -
L-aspartate oxidase | L-Aspartate + Menaquinone 8 -> H+ + Iminoaspartate + Menaquinol 8 | cytosol | - | ALW85_RS09850 | -
L-aspartate oxidase | L-Aspartate + Fumarate -> H+ + Iminoaspartate + Succinate | cytosol | 1.5.99 | ALW85_RS09850 | -
L-aspartate oxidase | L-Aspartate + O2 -> Hydrogen peroxide + H+ + Iminoaspartate | cytosol | 1.4.3.16 | ALW85_RS09850 | -
1,4-dihydroxy-2-napthoyl-CoA thioesterase | 1,4-dihydroxy-2-napthoyl-CoA + H2O -> Coenzyme A + 1,4-Dihydroxy-2-naphthoate + H+ | cytosol | - | ALW85_RS01110 | -
Diaminohydroxyphosphoribosylaminopryrimidine deaminase (25drapp) | 2,5-Diamino-6-(ribosylamino)-4-(3H)-pyrimidinone 5'-phosphate + H2O + H+ -> 5-Amino-6-(5'-phosphoribosylamino)uracil + Ammonium | cytosol | 3.5.4.26 | ALW85_RS04145 | -
5-amino-6-(5-phosphoribosylamino)uracil reductase | 5-Amino-6-(5'-phosphoribosylamino)uracil + H+ + Nicotinamide adenine dinucleotide phosphate - reduced -> 5-Amino-6-(5'-phosphoribitylamino)uracil + Nicotinamide adenine dinucleotide phosphate | cytosol | 1.1.1.193 | ALW85_RS04145 | -
Pyrimidine phosphatase | 5-Amino-6-(5'-phosphoribitylamino)uracil + H2O -> 4-(1-D-Ribitylamino)-5-aminouracil + Phosphate | cytosol | 3.1.3.-, 3.1.3.104 | ALW85_RS13325 and ALW85_RS13335 | -
3-Dimethylubiquinonol 3-methyltransferase | 2-Octaprenyl-3-methyl-5-hydroxy-6-methoxy-1,4-benzoquinol + S-Adenosyl-L-methionine -> S-Adenosyl-L-homocysteine + H+ + Ubiquinol-8 | cytosol | 2.1.1.64 | ALW85_RS13285 | -
Erythrose 4-phosphate dehydrogenase | D-Erythrose 4-phosphate + H2O + Nicotinamide adenine dinucleotide <-> 4-Phospho-D-erythronate + 2 H+ + Nicotinamide adenine dinucleotide - reduced | cytosol | 1.2.1.72 | ALW85_RS01725 | -
Erythronate 4-phosphate (4per) dehydrogenase | 4-Phospho-D-erythronate + Nicotinamide adenine dinucleotide <-> H+ + Nicotinamide adenine dinucleotide - reduced + 2-Oxo-3-hydroxy-4-phosphobutanoate | cytosol | 1.1.1.290 | ALW85_RS01765 or ALW85_RS08790 | -
FAD reductase | Flavin adenine dinucleotide oxidized + H+ + Nicotinamide adenine dinucleotide phosphate - reduced -> Flavin adenine dinucleotide reduced + Nicotinamide adenine dinucleotide phosphate | cytosol | 1.5.1.30, 1.5.1.45 | ALW85_RS04460 and ALW85_RS04465 | -
Formaldehyde dehydrogenase | Hydroxymethylglutathione + Nicotinamide adenine dinucleotide <-> S-Formylglutathione + H+ + Nicotinamide adenine dinucleotide - reduced | cytosol | 1.1.1, 1.1.1.284 | ALW85_RS04745 | -
S-Formylglutathione hydralase | S-Formylglutathione + H2O -> Formate + Reduced glutathione + H+ | cytosol | 3.1.2.12 | ALW85_RS04750 | -
GDP diphosphokinase | ATP + GDP -> AMP + H+ + Guanosine 3',5'-bis(diphosphate) | cytosol | 2.7.6.5 | ALW85_RS01940 | -
Guanosine-3',5'-bis(diphosphate) 3'-diphosphatase | H2O + Guanosine 3',5'-bis(diphosphate) -> GDP + Diphosphate | cytosol | 3.1.7.2 | ALW85_RS01940 | -
Glutathione synthetase | ATP + Gamma-L-Glutamyl-L-cysteine + Glycine -> ADP + Reduced glutathione + H+ + Phosphate | cytosol | 6.3.2.3 | ALW85_RS06740 | -
ISC [2Fe-2S] Transfer | 4 H+ + IscU with bound [2Fe-2S] cluster -> [2Fe-2S] iron-sulfur cluster + IscU scaffold protein | cytosol | - | ALW85_RS07590 and ALW85_RS07565 | -
ISC [4Fe-4S] Transfer | 4 H+ + IscU with bound [4Fe-4S] cluster -> [4Fe-4S] iron-sulfur cluster + IscU scaffold protein | cytosol | - | ALW85_RS07590 and ALW85_RS07565 | -
Lipoyl(octanoyl) transferase | H+ + Octanoyl-ACP (n-C8:0ACP) -> Acyl carrier protein + Octanoate (protein bound) | cytosol | - | ALW85_RS07780 | -
Molybdopterin synthase sulfurylase | ATP + H+ + MoaD Protein with carboxylate -> MoaD Protein with bound AMP + Diphosphate | cytosol | - | ALW85_RS12270 | -
NAD diphosphatase | H2O + Nicotinamide adenine dinucleotide -> AMP + 2 H+ + NMN | cytosol | 3.6.1.22, 3.6.1.9 | ALW85_RS09125 | -
Nicotinamide-nucleotide amidase | H2O + NMN -> Ammonium + Nicotinate D-ribonucleotide | cytosol | 3.5.1.42 | ALW85_RS13355 | -
2-Octaprenyl-6-methoxy-benzoquinol methylase | 2-Octaprenyl-6-methoxy-1,4-benzoquinol + S-Adenosyl-L-methionine -> 2-Octaprenyl-3-methyl-6-methoxy- 1,4-benzoquinol + S-Adenosyl-L-homocysteine + H+ | cytosol | 2.1.1.201 | ALW85_RS05940 | -
Tyrosine lyase | S-Adenosyl-L-methionine + Nicotinamide adenine dinucleotide phosphate - reduced + L-Tyrosine -> P-Cresol + 5'-Deoxyadenosine + Dehydroglycine + H+ + L-Methionine + Nicotinamide adenine dinucleotide phosphate | cytosol | 4.1.99.19 | ALW85_RS01500 | -
Acyl-carrier protein synthase | Apoprotein + Coenzyme A -> Acyl carrier protein + H+ + Adenosine 3',5'-bisphosphate | cytosol | 2.7.8.7 | ALW85_RS12105 | -
NAD synthase (nh3) | ATP + Deamino-NAD+ + Ammonium -> AMP + H+ + Nicotinamide adenine dinucleotide + Diphosphate | cytosol | 6.3.1.5, 6.3.5.1 | ALW85_RS09870 | -
GTP cyclohydrolase I | GTP + H2O -> 2-Amino-4-hydroxy-6-(erythro-1,2,3-trihydroxypropyl)dihydropteridine triphosphate + Formate + H+ | cytosol | 3.5.4.16 | ALW85_RS06040 | -
Dihydroneopterin triphosphate pyrophosphatase | 2-Amino-4-hydroxy-6-(erythro-1,2,3-trihydroxypropyl)dihydropteridine triphosphate + H2O -> Dihydroneopterin monophosphate + H+ + Diphosphate | cytosol | 3.6.1.67 | ALW85_RS11770 or ALW85_RS11575 | -
Dihydroneopterin monophosphate dephosphorylase | Dihydroneopterin monophosphate + H2O -> Dihydroneopterin + Phosphate | cytosol | 3.6.1, 3.6.1.- | ALW85_RS06855 | -
Dihydroneopterin aldolase reversible | Dihydroneopterin <-> 6-hydroxymethyl dihydropterin + Glycolaldehyde | cytosol | 4.1.2.25 | ALW85_RS01155 | -
6-hydroxymethyl-dihydropterin pyrophosphokinase | 6-hydroxymethyl dihydropterin + ATP -> 6-hydroxymethyl-dihydropterin pyrophosphate + AMP + H+ | cytosol | 2.7.6.3 | ALW85_RS00400 | -
Malonyl-CoA methyltransferase | S-Adenosyl-L-methionine + Malonyl CoA -> S-Adenosyl-L-homocysteine + Malonyl-CoA methyl ester | cytosol | - | ALW85_RS11985 | -
3-Oxo-glutaryl-[ACP] methyl ester synthase | H+ + Malonyl-[acyl-carrier protein] + Malonyl-CoA methyl ester -> CO2 + Coenzyme A + 3-Oxo-glutaryl-[acyl-carrier protein] methyl ester | cytosol | - | ALW85_RS08590 | -
3-Oxo-glutaryl-[ACP] methyl ester reductase | H+ + Nicotinamide adenine dinucleotide phosphate - reduced + 3-Oxo-glutaryl-[acyl-carrier protein] methyl ester -> 3-Hydroxyglutaryl-[acyl-carrier protein] methyl ester + Nicotinamide adenine dinucleotide phosphate | cytosol | - | ALW85_RS08600 | -
3-Oxo-glutaryl-[ACP] methyl ester dehydratase | 3-Hydroxyglutaryl-[acyl-carrier protein] methyl ester -> Enoylglutaryl-[acyl-carrier protein] methyl ester + H2O | cytosol | 4.2.1.59 | ALW85_RS08890 | -
Enoylglutaryl-[ACP] methyl ester reductase | Enoylglutaryl-[acyl-carrier protein] methyl ester + H+ + Nicotinamide adenine dinucleotide phosphate - reduced -> Glutaryl-[acyl-carrier protein] methyl ester + Nicotinamide adenine dinucleotide phosphate | cytosol | 1.3.1.10 | ALW85_RS11515 | -
3-Oxo-pimeloyl-[ACP] methyl ester synthase | Glutaryl-[acyl-carrier protein] methyl ester + H+ + Malonyl-[acyl-carrier protein] -> Acyl carrier protein + CO2 + 3-Oxo-pimeloyl-[acyl-carrier protein] methyl ester | cytosol | - | ALW85_RS08610 | -
3-Oxo-pimeloyl-[ACP] methyl ester reductase | H+ + Nicotinamide adenine dinucleotide phosphate - reduced + 3-Oxo-pimeloyl-[acyl-carrier protein] methyl ester -> 3-Hydroxypimeloyl-[acyl-carrier protein] methyl ester + Nicotinamide adenine dinucleotide phosphate | cytosol | - | ALW85_RS08600 | -
3-Oxo-pimeloyl-[ACP] methyl ester dehydratase | 3-Hydroxypimeloyl-[acyl-carrier protein] methyl ester -> Enoylpimeloyl-[acyl-carrier protein] methyl ester + H2O | cytosol | 4.2.1.59 | ALW85_RS08890 | -
Enoylpimeloyl-[ACP] methyl ester reductase | Enoylpimeloyl-[acyl-carrier protein] methyl ester + H+ + Nicotinamide adenine dinucleotide phosphate - reduced -> Nicotinamide adenine dinucleotide phosphate + Pimeloyl-[acyl-carrier protein] methyl ester | cytosol | 1.3.1.10 | ALW85_RS11515 | -
Pimeloyl-[ACP] methyl ester esterase | H2O + Pimeloyl-[acyl-carrier protein] methyl ester -> Methanol + Pimeloyl-[acyl-carrier protein] | cytosol | 3.1.1.85 | ALW85_RS11990 | -